1,5-anhydrofructose degradation in an organism or community that the file does not name
Subsystem of miBC2022_Adlercreutzia_aquisgranensis_DSM108611-draft (thh32/MiMiC2), a genome-scale metabolic model of an organism or community that the file does not name. It holds 4 reactions.

1. D-glucose-6-phosphate aldose-ketose-isomerase, EC 5.3.1.9
   D-glucose-6-phosphate <=> D-fructose-6-phosphate  (cytosol)
   KEGG R00771; MetaNetX MNXR106678

2. beta-D-Glucose 6-phosphate ketol-isomerase, EC 5.3.1.9
   beta-D-Glucose 6-phosphate <=> D-fructose-6-phosphate  (cytosol)

3. alpha-D-Glucose 6-phosphate ketol-isomerase, EC 5.3.1.9
   D-glucose-6-phosphate <=> beta-D-Glucose 6-phosphate  (cytosol)

4. alpha-D-Glucose 6-phosphate ketol-isomerase, EC 5.3.1.9
   6-O-phosphonato-alpha-D-glucopyranose <=> 6-O-phosphonato-beta-D-fructofuranose  (cytosol)